One subsystem of EMBL GEMs Corynebacterium jeikeium K411, a genome-scale metabolic model of Corynebacterium jeikeium K411: 8 reactions and 10 genes.
The model file names no subsystems; reactions are grouped by the subsystem or pathway that their identifiers have in BiGG, VMH, KEGG or MetaCyc, so a group may be only a fragment of its pathway.

1. D-serine dehydrogenase
   NADP+ + D-Serine <=> 2-Aminomalonate semialdehyde + H+ + NADPH  (cytosol)
   Genes: WP_011272816.1 or WP_011273506.1

2. L-serine dehydrogenase, EC 1.1.1.276
   NADP+ + L-Serine <=> 2-Aminomalonate semialdehyde + H+ + NADPH  (cytosol)
   Genes: WP_011272816.1 or WP_011273506.1

3. Phosphoglycerate dehydrogenase, EC 1.1.1.95
   3-Phospho-D-glycerate + NAD+ => 3-Phosphohydroxypyruvate + H+ + NADH  (cytosol)
   Genes: WP_011273786.1

4. Phosphoserine transaminase, EC 2.6.1.52
   3-Phosphohydroxypyruvate + L-Glutamate => 2-Oxoglutarate + O-Phospho-L-serine  (cytosol)
   Genes: WP_011273111.1

5. Phosphoserine phosphatase (L-serine), EC 3.1.3.3
   H2O + O-Phospho-L-serine => Phosphate + L-Serine  (cytosol)
   Genes: CJEIK_RS05045 [WP_005294749_1] or WP_011273160.1 or WP_011274211.1

6. Glycine hydroxymethyltransferase, reversible, EC 2.1.2.1
   L-Serine + 5,6,7,8-Tetrahydrofolate <=> Glycine + H2O + 5,10-Methylenetetrahydrofolate  (cytosol)
   Genes: WP_011273899.1

7. L-serine deaminase, EC 4.3.1.19
   L-Serine => Ammonium + Pyruvate  (cytosol)
   Genes: WP_011273803.1 or WP_011273929.1

8. D-serine deaminase, EC 4.3.1.18
   D-Serine => Ammonium + Pyruvate  (cytosol)
   Genes: WP_011273929.1

Subsystem: Glycine and Serine Metabolism